KBase model GCF_000020965.1: Citrate cycle (TCA cycle)
Organism: Dictyoglomus thermophilum H-6-12
4 reactions and 2 genes.
The model file names no subsystems; reactions are grouped by the subsystem or pathway that their identifiers have in BiGG, VMH, KEGG or MetaCyc, so a group may be only a fragment of its pathway.

1. (S)-malate hydro-lyase (fumarate-forming), EC 4.2.1.2
   L-Malate <=> H2O + Fumarate  (cytosol)
   Genes: DICTH_RS05900

2. Isocitrate:NADP+ oxidoreductase (decarboxylating), EC 1.1.1.42
   NADP + Isocitrate <=> NADPH + H+ + Oxalosuccinate  (cytosol)
   Genes: DICTH_RS09390

3. oxalosuccinate carboxy-lyase (2-oxoglutarate-forming), EC 1.1.1.42, 4.1.1.-
   H+ + Oxalosuccinate => CO2 + 2-Oxoglutarate  (cytosol)
   Genes: DICTH_RS09390

4. Succinate:CoA ligase (ADP-forming), EC 6.2.1.5
   ATP + CoA + Succinate => ADP + Phosphate + Succinyl-CoA  (cytosol)